# Quorum sensing - Serratia sp. FGI94
KEGG pathway smaf02024
Organism: Serratia sp. FGI94 (Prokaryotes > Bacteria > Enterobacteria > Serratia)
Derived from the reference map by orthology, which does not show that the pathway is active here.
Class: Cellular Processes > Cellular community - prokaryotes

[Interactions and regulation (reference wiring, genes placed by orthology)]
- D781_3713 [qseC] activates D781_3714 [qseB], D781_1166 [kdpE] and D781_3387 [glrR] by phosphorylation.
- D781_3714 [qseB] induces expression of D781_2765 [flhD] and D781_2764 [flhC].
- D781_3389 [glrK] activates D781_3387 [glrR] by phosphorylation.
- D781_0805 [luxS] is linked to R-THMF (relation type not given).
- D781_4300 [crp] induces expression of D781_4190 [zur].

[Genes]
- D781_0805: LuxS protein involved in autoinducer AI2 synthesis [K07173; EC 4.4.1.21]
- D781_0334: RNA-binding protein Hfq [K03666]
- D781_2417: anthranilate synthase, component I [K01657; EC 4.1.3.27]
- D781_2418: glutamine amidotransferase of anthranilate synthase or aminodeoxychorismate synthase [K01658; EC 4.1.3.27]
- D781_2586: putative hydrolase or acyltransferase of alpha/beta superfamily [K18100; EC 2.4.1.-]
- D781_0309: glycosyl transferase, UDP-glucuronosyltransferase [K18101; EC 2.4.1.-]
- D781_0839: 3-deoxy-D-arabinoheptulosonate-7-phosphate synthase [K01626; EC 2.5.1.54]
- D781_1217: 3-deoxy-D-arabinoheptulosonate-7-phosphate synthase [K01626; EC 2.5.1.54]
- D781_2019: 3-deoxy-D-arabinoheptulosonate-7-phosphate synthase [K01626; EC 2.5.1.54]
- D781_2303: phenazine biosynthesis protein PhzF family [K06998; EC 5.3.3.17]
- D781_3713: signal transduction histidine kinase [K07645; EC 2.7.13.3]
- D781_3714: response regulator with CheY-like receiver domain and winged-helix DNA-binding domain [K07666]
- D781_3389: signal transduction histidine kinase [K07711; EC 2.7.13.3]
- D781_3387: response regulator with CheY-like receiver, AAA-type ATPase, and DNA-binding domains [K07715]
- D781_2765: Flagellar transcriptional activator (FlhD) [K02403]
- D781_2764: Flagellar transcriptional activator (FlhC) [K02402]
- D781_1166: response regulator with CheY-like receiver domain and winged-helix DNA-binding domain [K07667]
- D781_1308: pentulose/hexulose kinase [K11216; EC 2.7.1.189]
- D781_1309: hypothetical protein [K11530; EC 5.3.1.32]
- D781_2747: transcriptional regulator, LuxR family [K18098]
- D781_0197: ABC-type branched-chain amino acid transport system, periplasmic component [K01999]
- D781_0198: branched-chain amino acid ABC-type transport system, permease component [K01997]
- D781_0199: ABC-type branched-chain amino acid transport system, permease component [K01998]
- D781_0200: ABC-type branched-chain amino acid transport systems, ATPase component [K01995]
- D781_0201: ABC-type branched-chain amino acid transport systems, ATPase component [K01996]
- D781_2861: response regulator containing a CheY-like receiver domain and an HTH DNA-binding domain [K07781]
- D781_0702: AMP-forming long-chain acyl-CoA synthetase [K01897; EC 6.2.1.3]
- D781_2503: acyl-CoA synthetase (AMP-forming)/AMP-acid ligase II [K01897; EC 6.2.1.3]
- D781_4300: cAMP-binding protein [K10914]
- D781_4190: Fe2+/Zn2+ uptake regulation protein [K09823]
- D781_2402: GTP cyclohydrolase II [K01497; EC 3.5.4.25]
- D781_0985: diaminohydroxyphosphoribosylaminopyrimidine deaminase [K11752; EC 3.5.4.26, 1.1.1.193]
- D781_3696: hypothetical protein [K09936]
- D781_3697: hypothetical protein [K09936]
- D781_2209: efflux transporter, outer membrane factor lipoprotein, NodT family [K18139]
- D781_3477: efflux transporter, outer membrane factor lipoprotein, NodT family [K18139]
- D781_3610: efflux transporter, outer membrane factor lipoprotein, NodT family [K18139]
- D781_2137: ABC-type oligopeptide transport system, periplasmic component [K15580]
- D781_2444: ABC-type oligopeptide transport system, periplasmic component [K15580]
- D781_2445: ABC-type oligopeptide transport system, periplasmic component [K15580]
- D781_2443: ABC-type dipeptide/oligopeptide/nickel transport system, permease component [K15581]
- D781_2442: ABC-type dipeptide/oligopeptide/nickel transport system, permease component [K15582]
- D781_2441: oligopeptide/dipeptide ABC transporter, ATP-binding protein [K15583]
- D781_2440: oligopeptide/dipeptide ABC transporter, ATP-binding protein [K10823]
- D781_4606: preprotein translocase subunit YidC [K03217]
- D781_0248: preprotein translocase, SecE subunit [K03073]
- D781_0390: protein translocase subunit secG [K03075]
- D781_4251: protein translocase subunit secY/sec61 alpha [K03076]
- D781_0980: protein translocase subunit yajC [K03210]
- D781_0724: protein translocase subunit secA [K03070; EC 7.4.2.8]
- D781_0190: signal recognition particle-docking protein FtsY [K03110]
- D781_4482: protein translocase subunit secB [K03071]
- D781_0808: signal recognition particle subunit FFH/SRP54 (srp54) [K03106; EC 3.6.5.4]
- D781_3962: phospholipase C, phosphocholine-specific [K01114; EC 3.1.4.3]
